SRR9275023.asm1 (Gibbons-Lab/2021_microbiome_course_data): Purine metabolism
Organism: an organism or community that the file does not name
12 reactions and 9 genes.
The model file names no subsystems; reactions are grouped by the subsystem or pathway that their identifiers have in BiGG, VMH, KEGG or MetaCyc, so a group may be only a fragment of its pathway.

1. DGTP:pyruvate 2-O-phosphotransferase, cytosol (AGPOP), EC 2.7.1.40
   DGDP + H+ + Phosphoenolpyruvate -> DGTP + Pyruvate  (cytosol)
   Genes: k141_51_18

2. ANTDR
   ATP + Reduced FMN -> DATP + FMN C17H19N4O9P + H2O  (cytosol)
   Genes: k141_75_6

3. AP3S
   ADP + ATP + 4 H+ -> P1,P3-Bis(5-adenosyl) triphosphate + Diphosphate  (cytosol)
   Genes: k141_33_5

4. TPHAP
   H2O + P1,P3-Bis(5-adenosyl) triphosphate -> ADP + AMP + 5 H+  (cytosol)

5. ATAH_1
   Allantoate + H2O <-> (-)-Ureidoglycolate + Urea  (cytosol)

6. Deoxyguanosine kinase (DGNSK), EC 2.7.1.113, 2.7.1.145, 2.7.1.74
   ATP + Deoxyguanosine -> ADP + DGMP + H+  (cytosol)
   Genes: k141_57_130

7. GDPDPKE
   ATP + GTP + 6 H+ -> AMP + PppGpp  (cytosol)
   Genes: k141_55_108 or k141_55_141

8. GDTPR
   H2O + PppGpp -> 8 H+ + Phosphate + Guanosine 3',5'-bis(diphosphate)  (cytosol)
   Genes: k141_51_49 or k141_55_108

9. PPGPPDPE
   H2O + PppGpp -> GTP + 7 H+ + Diphosphate  (cytosol)
   Genes: k141_55_141

10. Ribosylpyrimidine nucleosidase (GNNUC), EC 3.2.2.1, 3.2.2.8
   Guanosine + H2O -> Guanine + D-Ribose  (cytosol)
   Genes: k141_41_66 or k141_57_160

11. RNTR2_2
   Reduced FMN + GTP -> DGTP + FMN C17H19N4O9P + H2O  (cytosol)
   Genes: k141_75_6

12. DATP:pyruvate O2-phosphotransferase Purine metabolism EC:2.7.1.40 (r0280)
   DADP + H+ + Phosphoenolpyruvate -> DATP + Pyruvate  (cytosol)
   Genes: k141_51_18